Gut microbiome atlas model msp_0055: Glycerophospholipid metabolism
Organism: Firmicutes bacterium CAG:65 / [Clostridium] sp. 2789STDY5608883 (metagenomic species pangenome msp_0055)
14 reactions.
The model file names no subsystems; reactions are grouped by the subsystem or pathway that their identifiers have in BiGG, VMH, KEGG or MetaCyc, so a group may be only a fragment of its pathway.

reaction | equation | compartment | EC | gene rule | PMID
rxn00758: sn-Glycero-3-phosphocholine glycerophosphohydrolase | H2O + Glycerophosphocholine => Glycerol-3-phosphate + Choline | cytosol | 3.1.4.2, 3.1.4.46 | - | -
rxn00616: sn-Glycerol-3-phosphate:(acceptor) 2-oxidoreductase | FAD + Glycerol-3-phosphate <=> Glycerone-phosphate + FADH2 | cytosol | 1.1.99.5 | - | -
rxn00611: sn-Glycerol-3-phosphate:NAD+ 2-oxidoreductase | NADH + H+ + Glycerone-phosphate => NAD + Glycerol-3-phosphate | cytosol | 1.1.1.8, 1.1.1.94, 1.1.1.261 | - | -
rxn00621: CTP:sn-glycerol-3-phosphate cytidylyltransferase | CTP + Glycerol-3-phosphate <=> PPi + CDPglycerol | cytosol | 2.7.7.39 | - | -
rxn06045: CDPdiacylglycerol:sn-glycerol-3-phosphate 3-phosphatidyltransferase | Glycerol-3-phosphate + CDP-diacylglycerol => CMP + Phosphatidylglycerophosphate | cytosol | 2.7.8.5 | - | -
rxn00612: sn-Glycerol-3-phosphate:NADP+ 2-oxidoreductase | NADPH + H+ + Glycerone-phosphate => NADP + Glycerol-3-phosphate | cytosol | 1.1.1.261, 1.1.1.94 | - | -
rxn01073: sn-Glycero-3-phosphoethanolamine glycerophosphohydrolase | H2O + Glycerophosphoethanolamine => Glycerol-3-phosphate + Aminoethanol | cytosol | 3.1.4.2, 3.1.4.46 | - | -
rxn01380: CTP:choline-phosphate cytidylyltransferase | CTP + Phosphocholine <=> PPi + CDPcholine | cytosol | 2.7.7.15 | - | -
rxn06043: CTP:phosphatidate cytidyltransferase | CTP + 1,2-diacyl-sn-glycerol 3-phosphate <=> PPi + CDP-diacylglycerol | cytosol | 2.7.7.41 | - | -
rxn06081 | CDP-diacylglycerol + Phosphatidylglycerol => CMP + Cardiolipin | cytosol | 2.7.8.- | - | -
rxn07267: cardiolipin synthase | 2 Phosphatidylglycerol <=> Glycerol + Cardiolipin | cytosol | 2.7.8.- | - | -
rxn01478: S-Adenosyl-L-methionine:ethanolamine-phosphate N-methyltransferase | S-Adenosyl-L-methionine + Phosphoethanolamine => S-Adenosyl-homocysteine + H+ + N-Methylethanolamine phosphate | cytosol | 2.1.1.103 | - | -
rxn04682: S-Adenosyl-L-methionine:phosphodimethylethanolamine | S-Adenosyl-homocysteine + H+ + Phosphocholine => S-Adenosyl-L-methionine + Phosphodimethylethanolamine | cytosol | 2.1.1.103 | - | -
rxn04681: S-Adenosyl-L-methionine:methylethanolamine phosphate | S-Adenosyl-L-methionine + N-Methylethanolamine phosphate => S-Adenosyl-homocysteine + H+ + Phosphodimethylethanolamine | cytosol | 2.1.1.103 | - | -